Riboflavin metabolism in Streptomyces albus J1074
Subsystem of KEGG-2 (Salb-GEM), a genome-scale metabolic model of Streptomyces albus J1074. It holds 9 reactions and 7 genes.

- 3 H2O + GTP <-> Diphosphate + Formate + 2,5-Diamino-6-(5-phospho-D-ribosylamino)pyrimidin-4(3H)-one in the system. GTP 7,8-8,9-dihydrolase (diphosphate-forming) (EC 3.5.4.25), encoded by WP_003946985.1. Included by getKEGGModelFromOrganism (using HMMs)
- D-Ribulose 5-phosphate <-> Formate + L-3,4-Dihydroxybutan-2-one 4-phosphate in the system. D-ribulose 5-phosphate formate-lyase (L-3,4-dihydroxybutan-2-one 4-phosphate-forming) (EC 4.1.99.12), encoded by WP_003946985.1. Included by getKEGGModelFromOrganism (using HMMs)
- 5-Amino-6-(1-D-ribitylamino)uracil + L-3,4-Dihydroxybutan-2-one 4-phosphate <-> 2 H2O + Orthophosphate + 6,7-Dimethyl-8-(D-ribityl)lumazine in the system. 5-amino-6-(D-ribitylamino)uracil butanedionetransferase (EC 2.5.1.78), encoded by WP_003946984.1. Included by getKEGGModelFromOrganism (using HMMs)
- 2 6,7-Dimethyl-8-(D-ribityl)lumazine <-> Riboflavin + 5-Amino-6-(1-D-ribitylamino)uracil in the system. 6,7-Dimethyl-8-(1-D-ribityl)lumazine:6,7-dimethyl-8-(1-D-ribityl)lumazine 2,3-butanediyltransferase (EC 2.5.1.9), encoded by WP_003946987.1. Included by getKEGGModelFromOrganism (using HMMs)
- ATP + Riboflavin <-> ADP + FMN in the system. ATP:riboflavin 5'-phosphotransferase (EC 2.7.1.26), encoded by WP_003951195.1. Included by getKEGGModelFromOrganism (using HMMs)
- ATP + FMN <-> Diphosphate + FAD in the system. ATP:FMN adenylyltransferase (EC 2.7.7.2), encoded by WP_003951195.1. Included by getKEGGModelFromOrganism (using HMMs)
- NADP+ + Reduced FMN <-> NADPH + FMN + H+ in the system. FMNH2:NADP+ oxidoreductase (EC 1.5.1.38, 1.5.1.39, 1.5.1.-), encoded by WP_003948815.1. Included by getKEGGModelFromOrganism (using HMMs)
- H2O + 2,5-Diamino-6-(5-phospho-D-ribosylamino)pyrimidin-4(3H)-one <-> Ammonia + 5-Amino-6-(5'-phosphoribosylamino)uracil in the system. 2,5-Diamino-6-hydroxy-4-(5-phosphoribosylamino)-pyrimidine 2-aminohydrolase (EC 3.5.4.26), encoded by WP_003946988.1. Included by getKEGGModelFromOrganism (using HMMs)
- NADP+ + 5-Amino-6-(5'-phospho-D-ribitylamino)uracil <-> NADPH + H+ + 5-Amino-6-(5'-phosphoribosylamino)uracil in the system. 5-amino-6-(5-phosphoribitylamino)uracil:NADP+ 1'-oxidoreductase (EC 1.1.1.193), encoded by WP_003951600.1 or WP_003946988.1. Included by getKEGGModelFromOrganism (using HMMs)